Clostridium_innocuum_HFG2 (aitorres2/Analysis-of-Metabolic-Interactions-in-a-Synthetic-Consortium-Including-Butyrogenic-Gut-Microbes): detoxification of reactive carbonyls in chloroplasts
Organism: [Clostridium] innocuum
4 reactions and 5 genes.

reaction | equation | compartment | EC | gene rule | PMID
rxn00536_c0: Ethanol:NADP+ oxidoreductase | NADP + Ethanol <=> H+ + NADPH + Acetaldehyde | cytosol | 1.1.1.2 | contig_12_7888_6842 or contig_2_53478_52312 or contig_5_141686_140631 or contig_52_16174_15107 or contig_8_42159_41113 | -
rxn00765_c0: Glycerol:NADP+ oxidoreductase | NADP + Glycerol <=> H+ + NADPH + D-Glyceraldehyde | cytosol | 1.1.1.2 | contig_12_7888_6842 or contig_2_53478_52312 or contig_5_141686_140631 or contig_52_16174_15107 or contig_8_42159_41113 | -
rxn01939_c0: indole-3-ethanol:NADP+ oxidoreductase | NADP + Tryptophol <=> H+ + NADPH + Indoleacetaldehyde | cytosol | 1.1.1.2 | contig_12_7888_6842 or contig_2_53478_52312 or contig_5_141686_140631 or contig_52_16174_15107 or contig_8_42159_41113 | -
rxn03546_c0: 6-Hydroxyhexanoate:NADP+ oxidoreductase | NADP + 6-Hydroxyhexanoate <=> H+ + NADPH + 6-Oxohexanoate | cytosol | 1.1.1.2 | contig_12_7888_6842 or contig_2_53478_52312 or contig_5_141686_140631 or contig_52_16174_15107 or contig_8_42159_41113 | -